Fatty acid activation in an organism or community that the file does not name
Subsystem of Skeletal Muscle ['T1(81461)'] (ACabbia/tissueModels-distance), a genome-scale metabolic model of an organism or community that the file does not name. It holds 28 reactions and 8 genes.
The model file names no subsystems; reactions are grouped by the subsystem or pathway that their identifiers have in BiGG, VMH, KEGG or MetaCyc, so a group may be only a fragment of its pathway.

1. fatty-acid--CoA ligase
   ATP(4-) + coenzyme A(4-) + pentadecanoic acid <=> AMP(2-) + diphosphate(3-) + pentadecanoyl Coenzyme A  (cytoplasm)
   Genes: HGNC:3571 or HGNC:3569 or HGNC:3570 or HGNC:3570 or HGNC:16496 or HGNC:16496

2. fatty-acid--CoA ligase
   ATP(4-) + coenzyme A(4-) + margarate <=> AMP(2-) + heptadecanoyl coa + diphosphate(3-)  (cytoplasm)
   Genes: HGNC:3571 or HGNC:3569 or HGNC:3570 or HGNC:3570 or HGNC:16496 or HGNC:16496

3. fatty-acid--CoA ligase
   ATP(4-) + coenzyme A(4-) + trans-vaccenate <=> AMP(2-) + (11E)-octadecenoyl-CoA(4-) + diphosphate(3-)  (cytoplasm)
   Genes: HGNC:3569

4. fatty-acid--CoA ligase
   ATP(4-) + coenzyme A(4-) + elaidate <=> AMP(2-) + trans-2-octadecenoyl-CoA + diphosphate(3-)  (cytoplasm)
   Genes: HGNC:3569

5. fatty-acid--CoA ligase, EC 6.2.1.3
   ATP(4-) + coenzyme A(4-) + linoleate <=> AMP(2-) + linoleoyl-CoA + diphosphate(3-)  (cytoplasm)
   Genes: HGNC:24174 or HGNC:3569 or HGNC:3570 or HGNC:3571

6. fatty-acid--CoA ligase
   ATP(4-) + coenzyme A(4-) + linoelaidic acid (all trans C18:2) <=> AMP(2-) + linoelaidyl coenzyme A + diphosphate(3-)  (cytoplasm)
   Genes: HGNC:3569

7. fatty-acid--CoA ligase
   ATP(4-) + coenzyme A(4-) + gamma-linolenate <=> AMP(2-) + gamma-linolenoyl-CoA(4-) + diphosphate(3-)  (cytoplasm)
   Genes: HGNC:16496 or HGNC:16526 or HGNC:24174 or HGNC:3569 or HGNC:3570 or HGNC:3571

8. fatty-acid--CoA ligase, EC 6.2.1.3
   ATP(4-) + coenzyme A(4-) + alpha-linolenate <=> AMP(2-) + alpha-linolenoyl-CoA + diphosphate(3-)  (cytoplasm)
   Genes: HGNC:3569

9. fatty-acid--CoA ligase
   ATP(4-) + coenzyme A(4-) + all-cis-octadeca-6,9,12,15-tetraenoic acid <=> AMP(2-) + diphosphate(3-) + (6Z,9Z,12Z,15Z)-octadecatetraenoyl-CoA(4-)  (cytoplasm)
   Genes: HGNC:3569

10. fatty-acid--CoA ligase
   ATP(4-) + coenzyme A(4-) + all-cis-icosa-8,11,14-trienoate <=> AMP(2-) + all-cis-icosa-8,11,14-trienoyl-CoA + diphosphate(3-)  (cytoplasm)
   Genes: HGNC:3569

11. fatty-acid--CoA ligase
   ATP(4-) + coenzyme A(4-) + icosatetraenoic acid <=> AMP(2-) + (8Z,11Z,14Z,17Z)-icosatetraenoyl-CoA(4-) + diphosphate(3-)  (cytoplasm)
   Genes: HGNC:3569

12. fatty-acid--CoA ligase
   ATP(4-) + coenzyme A(4-) + all-cis-5,8,11,14,17-icosapentaenoate <=> AMP(2-) + diphosphate(3-) + (5Z,8Z,11Z,14Z,17Z)-icosapentaenoyl-CoA(4-)  (cytoplasm)
   Genes: HGNC:3569 or HGNC:16496

13. fatty-acid--CoA ligase, EC 6.2.1.24
   ATP(4-) + coenzyme A(4-) + phytanate <=> AMP(2-) + phytanoyl-CoA(4-) + diphosphate(3-)  (cytoplasm)
   Genes: HGNC:10996

14. fatty-acid--CoA ligase
   all-cis-docosa-7,10,13,16-tetraenoic acid + ATP(4-) + coenzyme A(4-) <=> (7Z,10Z,13Z,16Z)-docosatetraenoyl-CoA(4-) + AMP(2-) + diphosphate(3-)  (cytoplasm)
   Genes: HGNC:3569

15. fatty-acid--CoA ligase
   ATP(4-) + coenzyme A(4-) + (4Z,7Z,10Z,13Z,16Z)-docosa-4,7,10,13,16-pentaenoic acid <=> AMP(2-) + docosa-4,7,10,13,16-pentaenoyl coenzyme A + diphosphate(3-)  (cytoplasm)
   Genes: HGNC:3569

16. fatty-acid--CoA ligase
   ATP(4-) + (7Z,10Z,13Z,16Z,19Z)-docosapentaenoic acid + coenzyme A(4-) <=> AMP(2-) + (7Z,10Z,13Z,16Z,19Z)-docosapentaenoyl-CoA(4-) + diphosphate(3-)  (cytoplasm)
   Genes: HGNC:3569

17. fatty-acid--CoA ligase
   ATP(4-) + coenzyme A(4-) + tetracosatetraenoic acid n-6 <=> AMP(2-) + diphosphate(3-) + tetracosatetraenoyl coenzyme A  (cytoplasm)
   Genes: HGNC:3569

18. fatty-acid--CoA ligase
   ATP(4-) + coenzyme A(4-) + tetracosapentaenoic acid, n-6 <=> AMP(2-) + diphosphate(3-) + (6Z,9Z,12Z,15Z,18Z)-tetracosapentaenoyl-CoA(4-)  (cytoplasm)
   Genes: HGNC:3569 or HGNC:16496

19. fatty-acid--CoA ligase
   ATP(4-) + coenzyme A(4-) + (6Z,9Z,12Z,15Z,18Z)-tetracosapentaenoate <=> AMP(2-) + diphosphate(3-) + (6Z,9Z,12Z,15Z,18Z)-tetracosapentaenoyl-CoA  (cytoplasm)
   Genes: HGNC:3569

20. fatty-acid--CoA ligase
   ATP(4-) + coenzyme A(4-) + (6Z,9Z,12Z,15Z,18Z,21Z)-tetracosahexaenoate <=> AMP(2-) + diphosphate(3-) + (6Z,9Z,12Z,15Z,18Z,21Z)-tetracosahexaenoyl-CoA(4-)  (cytoplasm)
   Genes: HGNC:3569 or HGNC:16496

21. fatty-acid--CoA ligase (n-C26:0)
   ATP(4-) + coenzyme A(4-) + cerotate <=> AMP(2-) + hexacosanoyl-CoA(4-) + diphosphate(3-)  (cytoplasm)
   Genes: HGNC:3569

22. fatty-acid--CoA ligase (hexadecenoate)
   ATP(4-) + coenzyme A(4-) + palmitoleate => AMP(2-) + (E)-hexadec-2-enoyl-CoA(4-) + diphosphate(3-)  (cytoplasm)
   Genes: HGNC:24174 or HGNC:3569

23. fatty-acid--CoA ligase
   ATP(4-) + coenzyme A(4-) + pristanic acid => AMP(2-) + diphosphate(3-) + pristanoyl-CoA  (cytoplasm)
   Genes: HGNC:10996

24. fatty-acid--CoA ligase (arachidate, n-C20:0)
   arachidate + ATP(4-) + coenzyme A(4-) => AMP(2-) + icosanoyl-CoA + diphosphate(3-)  (cytoplasm)
   Genes: HGNC:3569

25. fatty-acid--CoA ligase, EC 6.2.1.15
   arachidonate + ATP(4-) + coenzyme A(4-) => AMP(2-) + arachidonoyl-CoA(4-) + diphosphate(3-)  (cytoplasm)
   Genes: HGNC:3570 or HGNC:3570 or HGNC:3569 or HGNC:3571 or HGNC:3571 or HGNC:16496 or HGNC:16496

26. fatty-acid--CoA ligase
   ATP(4-) + coenzyme A(4-) + lignocerate => AMP(2-) + diphosphate(3-) + tetracosanoyl-CoA(4-)  (cytoplasm)
   Genes: HGNC:3569

27. fatty-acid--CoA ligase
   ATP(4-) + coenzyme A(4-) + (15Z)-tetracosenoate => AMP(2-) + (15Z)-tetracosenoyl-CoA(4-) + diphosphate(3-)  (cytoplasm)
   Genes: HGNC:3569

28. fatty-acid--CoA ligase (butanoate, n-C4:0), mitochondrial, EC 6.2.1.2
   ATP(4-) + butyrate + coenzyme A(4-) => AMP(2-) + butyryl-CoA(4-) + diphosphate(3-)  (mitochondrion)
   Genes: HGNC:18049

Genes: HGNC:3571, HGNC:3569, HGNC:3570, HGNC:16496, HGNC:24174, HGNC:16526, HGNC:10996, HGNC:18049